One subsystem of SRR9219862.asm1 (Gibbons-Lab/2021_microbiome_course_data), a genome-scale metabolic model of an organism or community that the file does not name: 3 reactions and 5 genes.
The model file names no subsystems; reactions are grouped by the subsystem or pathway that their identifiers have in BiGG, VMH, KEGG or MetaCyc, so a group may be only a fragment of its pathway.

1. Dihydrofolate reductase (NAD+), EC 1.5.1.3
   7,8-Dihydrofolate + H+ + Nicotinamide adenine dinucleotide - reduced → Nicotinamide adenine dinucleotide + 5,6,7,8-Tetrahydrofolate  (cytosol)
   Genes: k141_337_37 or k141_806_13

2. Glycine cleavage complex, EC 2.1.2.10
   S Aminomethyldihydrolipoylprotein CH6NS2X + 5,6,7,8-Tetrahydrofolate → Dihydrolipolprotein H2S2X + 5,10-Methylenetetrahydrofolate + Ammonium  (cytosol)
   Genes: k141_595_59 or (k141_595_58 and k141_595_59)

3. FGFT_1
   N1-(5-Phospho-D-ribosyl)glycinamide + H2O + 5,10-Methenyltetrahydrofolate → N2-Formyl-N1-(5-phospho-D-ribosyl)glycinamide + 2 H+ + 5,6,7,8-Tetrahydrofolate  (cytosol)
   Genes: k141_1080_219

Genes: k141_337_37, k141_806_13, k141_1080_219, k141_595_59, k141_595_58

Subsystem: One carbon pool by folate